Biosynthesis of secondary metabolites - Hippea maritima (part 2 of 2)
KEGG pathway hmr01110
Organism: Hippea maritima (Prokaryotes > Bacteria > Campylobacterota > Hippea)
The steps and any description are KEGG's general ones. This genome's genes are matched to them by orthology.

Further reactions:
* Anthraniloyl-CoA <=> 2-Methylquinolin-4-ol. Anthraniloyl-CoA + 2 Malonyl-CoA <=> 2-Methylquinolin-4-ol + 3 CO2 + 3 CoA (R12049, EC 2.3.1.-). Catalysed by acyl carrier protein: Hipma_1211.
* Indoleglycerol phosphate <=> Indole. Indoleglycerol phosphate <=> Indole + D-Glyceraldehyde 3-phosphate (R02340, EC 4.2.1.20). Catalysed by tryptophan synthase alpha chain: Hipma_1566; tryptophan synthase beta chain: Hipma_1565; tryptophan synthase beta chain: Hipma_0432.
* L-Methionine <=> S-Adenosyl-L-methionine. Orthophosphate + Diphosphate + S-Adenosyl-L-methionine <=> ATP + L-Methionine + H2O (R00177, EC 2.5.1.6). Catalysed by S-adenosylmethionine synthetase: Hipma_0901.
* ADP-glucose <=> Amylose. ADP-glucose + Amylose <=> ADP + Amylose (R02421, EC 2.4.1.21). Catalysed by starch synthase: Hipma_0954, Hipma_0956.
* Amylose <=> Starch (R02110, EC 2.4.1.18). Catalysed by 1,4-alpha-glucan branching enzyme: Hipma_0953.
* Chorismate <=> Prephenate (R01715, EC 5.4.99.5). Catalysed by chorismate mutase / prephenate dehydratase: Hipma_0030.
* Prephenate <=> Phenylpyruvate. Prephenate <=> Phenylpyruvate + H2O + CO2 (R01373, EC 4.2.1.51). Catalysed by chorismate mutase / prephenate dehydratase: Hipma_0030.
* Phenylpyruvate <=> L-Phenylalanine. L-Phenylalanine + 2-Oxoglutarate <=> Phenylpyruvate + L-Glutamate (R00694, EC 2.6.1.1, 2.6.1.9). Catalysed by aspartate aminotransferase: Hipma_1025, Hipma_1397, Hipma_1527; histidinol-phosphate aminotransferase: Hipma_1045.
* Fe-coproporphyrin III <=> Heme. Fe-coproporphyrin III + 2 S-Adenosyl-L-methionine <=> Heme + 2 CO2 + 2 5'-Deoxyadenosine + 2 L-Methionine (R12002, EC 1.3.98.6). Catalysed by AdoMet-dependent heme synthase: Hipma_0282.
* L-Arogenate <=> L-Phenylalanine. L-Arogenate <=> L-Phenylalanine + H2O + CO2 (R00691, EC 4.2.1.51). Catalysed by chorismate mutase / prephenate dehydratase: Hipma_0030.
* trans,trans-Farnesyl diphosphate <=> di-trans,poly-cis-Undecaprenyl diphosphate. trans,trans-Farnesyl diphosphate + 8 Isopentenyl diphosphate <=> di-trans,poly-cis-Undecaprenyl diphosphate + 8 Diphosphate (R06447, EC 2.5.1.31). Catalysed by undecaprenyl diphosphate synthase: Hipma_1508.
* trans,trans-Farnesyl diphosphate <=> all-trans-Octaprenyl diphosphate. trans,trans-Farnesyl diphosphate + 5 Isopentenyl diphosphate <=> all-trans-Octaprenyl diphosphate + 5 Diphosphate (R09248, EC 2.5.1.90). Catalysed by octaprenyl-diphosphate synthase: Hipma_0007.
* Acyl-carrier protein + Malonyl-CoA <=> Malonyl-[acyl-carrier protein]. Malonyl-CoA + Acyl-carrier protein <=> CoA + Malonyl-[acyl-carrier protein] (R01626, EC 2.3.1.39). Catalysed by [acyl-carrier-protein] S-malonyltransferase: Hipma_1213.
* Acetyl-CoA <=> Malonyl-CoA. ATP + Acetyl-CoA + HCO3- <=> ADP + Orthophosphate + Malonyl-CoA (R00742, EC 6.4.1.2). Catalysed by acetyl-CoA carboxylase, biotin carboxylase subunit: Hipma_0703, Hipma_0822; acetyl-CoA carboxylase carboxyl transferase subunit alpha: Hipma_0031; acetyl-CoA carboxylase carboxyl transferase subunit beta: Hipma_0518; acetyl-CoA carboxylase biotin carboxyl carrier protein: Hipma_0704.
* Acetate <=> Acetyl-CoA. ATP + Acetate + CoA <=> AMP + Diphosphate + Acetyl-CoA (R00235, EC 6.2.1.1). Catalysed by acetyl-CoA synthetase: Hipma_0577, Hipma_1234, Hipma_1526.
* Malonyl-CoA <=> Dodecanoyl-[acyl-carrier protein]. Malonyl-CoA + Acetyl-CoA <=> Dodecanoyl-[acyl-carrier protein] (R11671). Catalysed by 3-oxoacyl-[acyl-carrier protein] reductase: Hipma_1212, Hipma_1646; [acyl-carrier-protein] S-malonyltransferase: Hipma_1213.
* L-Aspartate <=> Oxaloacetate. L-Aspartate + 2-Oxoglutarate <=> Oxaloacetate + L-Glutamate (R00355, EC 2.6.1.1). Catalysed by aspartate aminotransferase: Hipma_1025, Hipma_1397, Hipma_1527.
* Pyruvate <=> Phosphoenolpyruvate. ATP + Pyruvate + H2O <=> AMP + Phosphoenolpyruvate + Orthophosphate (R00199, EC 2.7.9.2). Catalysed by pyruvate, water dikinase: Hipma_0076.
* Pyruvate <=> Phosphoenolpyruvate. ATP + Pyruvate <=> ADP + Phosphoenolpyruvate (R00200, EC 2.7.1.40). Catalysed by pyruvate kinase: Hipma_0462.
* Pyruvate <=> Acetyl-CoA. 2 Reduced ferredoxin + Acetyl-CoA + CO2 + 2 H+ <=> 2 Oxidized ferredoxin + Pyruvate + CoA (R01196, EC 1.2.7.1, 1.2.7.11). Catalysed by pyruvate ferredoxin oxidoreductase alpha subunit: Hipma_0589; pyruvate ferredoxin oxidoreductase beta subunit: Hipma_0588; pyruvate ferredoxin oxidoreductase delta subunit: Hipma_0590; pyruvate ferredoxin oxidoreductase gamma subunit: Hipma_0591; 2-oxoglutarate/2-oxoacid ferredoxin oxidoreductase subunit alpha: Hipma_1532; 2-oxoglutarate/2-oxoacid ferredoxin oxidoreductase subunit beta: Hipma_1531; 2-oxoisovalerate/pyruvate ferredoxin oxidoreductase gamma subunit: Hipma_0796.
* 4-Coumarate <=> 4-Hydroxystyrene. 4-Coumarate <=> 4-Hydroxystyrene + CO2 (R02952, EC 4.1.1.102). Catalysed by flavin prenyltransferase: Hipma_0726.
* L-Tyrosine <=> 3-(4-Hydroxyphenyl)pyruvate. L-Tyrosine + 2-Oxoglutarate <=> 3-(4-Hydroxyphenyl)pyruvate + L-Glutamate (R00734, EC 2.6.1.1, 2.6.1.9). Catalysed by aspartate aminotransferase: Hipma_1025, Hipma_1397, Hipma_1527; histidinol-phosphate aminotransferase: Hipma_1045.
* Dimethylallyl diphosphate <=> tRNA containing 6-isopentenyladenosine. Dimethylallyl diphosphate + tRNA adenine <=> Diphosphate + tRNA containing 6-isopentenyladenosine (R01122, EC 2.5.1.75). Catalysed by tRNA dimethylallyltransferase: Hipma_1416.
* Dimethylallyl diphosphate <=> 1-Hydroxy-2-methyl-2-butenyl 4-diphosphate. Dimethylallyl diphosphate + 2 Oxidized ferredoxin + H2O <=> 1-Hydroxy-2-methyl-2-butenyl 4-diphosphate + 2 Reduced ferredoxin + 2 H+ (R08210, EC 1.17.7.4). Catalysed by 4-hydroxy-3-methylbut-2-en-1-yl diphosphate reductase: Hipma_1042.
* Chorismate <=> 3-[(1-Carboxyvinyl)oxy]benzoate. Chorismate <=> 3-[(1-Carboxyvinyl)oxy]benzoate + H2O (R10666, EC 4.2.1.151). Catalysed by chorismate dehydratase: Hipma_1576.
* 3-[(1-Carboxyvinyl)oxy]benzoate <=> 6-Amino-6-deoxyfutalosine. S-Adenosyl-L-methionine + 3-[(1-Carboxyvinyl)oxy]benzoate + H2O <=> 6-Amino-6-deoxyfutalosine + L-Methionine + HCO3- (R10667, EC 2.5.1.120). Catalysed by aminodeoxyfutalosine synthase: Hipma_0825.
* Dehypoxanthine futalosine <=> Cyclic dehypoxanthine futalosine. Dehypoxanthine futalosine + S-Adenosyl-L-methionine <=> Cyclic dehypoxanthine futalosine + 5'-Deoxyadenosine + L-Methionine (R08588, EC 1.21.98.1). Catalysed by cyclic dehypoxanthinyl futalosine synthase: Hipma_0826.
* Cyclic dehypoxanthine futalosine <=> 1,4-Dihydroxy-6-naphthoate. Cyclic dehypoxanthine futalosine <=> 1,4-Dihydroxy-6-naphthoate + Glycerone (R08589, EC 4.1.99.29). Catalysed by 5,8-dihydroxy-2-naphthoate synthase: Hipma_0619.
* 6-Amino-6-deoxyfutalosine <=> Futalosine. 6-Amino-6-deoxyfutalosine + H2O <=> Futalosine + Ammonia (R10695, EC 3.5.4.40). Catalysed by aminodeoxyfutalosine deaminase: Hipma_0327.
* 2-Oxoglutarate <=> Succinyl-CoA. 2 Reduced ferredoxin + Succinyl-CoA + CO2 + 2 H+ <=> 2 Oxidized ferredoxin + 2-Oxoglutarate + CoA (R01197, EC 1.2.7.11, 1.2.7.3). Catalysed by 2-oxoglutarate/2-oxoacid ferredoxin oxidoreductase subunit alpha: Hipma_1532; 2-oxoglutarate/2-oxoacid ferredoxin oxidoreductase subunit beta: Hipma_1531; 2-oxoglutarate ferredoxin oxidoreductase subunit delta: Hipma_1533; 2-oxoglutarate ferredoxin oxidoreductase subunit gamma: Hipma_1530.
* L-Glutamate <=> 2-Oxoglutarate. 2 L-Glutamate + NADP+ <=> L-Glutamine + 2-Oxoglutarate + NADPH + H+ (R00114, EC 1.4.1.13). Catalysed by glutamate synthase (NADPH) small chain: Hipma_0231.
* L-Glutamate <=> L-Glutamyl 5-phosphate. ATP + L-Glutamate <=> ADP + L-Glutamyl 5-phosphate (R00239, EC 2.7.2.11). Catalysed by glutamate 5-kinase: Hipma_0289.
* L-Glutamate <=> N-Acetyl-L-glutamate. Acetyl-CoA + L-Glutamate <=> CoA + N-Acetyl-L-glutamate (R00259, EC 2.3.1.1). Catalysed by amino-acid N-acetyltransferase: Hipma_1490; glutamate N-acetyltransferase / amino-acid N-acetyltransferase: Hipma_0211.
* N-Acetyl-L-glutamate <=> N-Acetyl-L-glutamate 5-phosphate. ATP + N-Acetyl-L-glutamate <=> ADP + N-Acetyl-L-glutamate 5-phosphate (R02649, EC 2.7.2.8). Catalysed by acetylglutamate kinase: Hipma_1471.
* Uroporphyrinogen I <=> Coproporphyrinogen I. Uroporphyrinogen I <=> Coproporphyrinogen I + 4 CO2 (R04972, EC 4.1.1.37). Catalysed by uroporphyrinogen decarboxylase: Hipma_1229.
* Coproporphyrinogen III <=> Coproporphyrin III. Coproporphyrinogen III + 3 Oxygen <=> Coproporphyrin III + 3 Hydrogen peroxide (R04178, EC 1.3.3.15). Catalysed by protoporphyrinogen/coproporphyrinogen III oxidase: Hipma_0622.
* 3-Phospho-D-glycerate <=> 3-Phospho-D-glyceroyl phosphate. ATP + 3-Phospho-D-glycerate <=> ADP + 3-Phospho-D-glyceroyl phosphate (R01512, EC 2.7.2.3). Catalysed by phosphoglycerate kinase: Hipma_0158.
* 3-Phospho-D-glycerate <=> 3-Phosphonooxypyruvate. 3-Phospho-D-glycerate + NAD+ <=> 3-Phosphonooxypyruvate + NADH + H+ (R01513, EC 1.1.1.95). Catalysed by D-3-phosphoglycerate dehydrogenase / 2-oxoglutarate reductase: Hipma_1636.
* L-Serine <=> Pyruvate. L-Serine <=> Pyruvate + Ammonia (R00220, EC 4.3.1.19). Catalysed by threonine dehydratase: Hipma_1191.
* L-Homocysteine <=> L-Methionine. 5-Methyltetrahydrofolate + L-Homocysteine <=> Tetrahydrofolate + L-Methionine (R00946, EC 2.1.1.13). Catalysed by 5-methyltetrahydrofolate--homocysteine methyltransferase: Hipma_0948.
* 2-(2'-Methylthio)ethylmalic acid <=> 3-(2'-Methylthio)ethylmalic acid (R08620, EC 4.2.1.170). Catalysed by 3-isopropylmalate/(R)-2-methylmalate dehydratase large subunit: Hipma_0450.
* 2-Oxo-5-methylthiopentanoic acid <=> Homomethionine. 2-Oxo-5-methylthiopentanoic acid + L-Amino acid <=> Homomethionine + 2-Oxo acid (R08622, EC 2.6.1.-). Catalysed by branched-chain amino acid aminotransferase: Hipma_1577.
* 2-Phospho-D-glycerate <=> Phosphoenolpyruvate. 2-Phospho-D-glycerate <=> Phosphoenolpyruvate + H2O (R00658, EC 4.2.1.11). Catalysed by enolase 1/2/3: Hipma_0808.
* 2-Phospho-D-glycerate <=> 3-Phospho-D-glycerate (R01518, EC 5.4.2.11, 5.4.2.12). Catalysed by 2,3-bisphosphoglycerate-dependent phosphoglycerate mutase: Hipma_0839; 2,3-bisphosphoglycerate-independent phosphoglycerate mutase: Hipma_0199.
* Ammonia <=> L-Glutamine. L-Glutamine + H2O <=> L-Glutamate + Ammonia (R00256, EC 3.5.1.2, 6.3.5.5). Catalysed by carbamoyl-phosphate synthase large subunit: Hipma_1183; carbamoyl-phosphate synthase small subunit: Hipma_0982; phosphoribosylformylglycinamidine synthase subunit PurQ / glutaminase: Hipma_0844.
* L-Proline <=> (S)-1-Pyrroline-5-carboxylate. L-Proline + NAD+ <=> (S)-1-Pyrroline-5-carboxylate + NADH + H+ (R01248, EC 1.5.1.2). Catalysed by pyrroline-5-carboxylate reductase: Hipma_1080.
* L-Proline <=> (S)-1-Pyrroline-5-carboxylate. L-Proline + NADP+ <=> (S)-1-Pyrroline-5-carboxylate + NADPH + H+ (R01251, EC 1.5.1.2). Catalysed by pyrroline-5-carboxylate reductase: Hipma_1080.
* L-Proline <=> (S)-1-Pyrroline-5-carboxylate. L-Proline + Quinone <=> (S)-1-Pyrroline-5-carboxylate + Hydroquinone (R01253, EC 1.5.5.2). Catalysed by proline dehydrogenase: Hipma_1680.
* CDP-diacylglycerol <=> Phosphatidylserine. CDP-diacylglycerol + L-Serine <=> CMP + Phosphatidylserine (R01800, EC 2.7.8.8). Catalysed by CDP-diacylglycerol---serine O-phosphatidyltransferase: Hipma_0711.
* Phosphatidylserine <=> Phosphatidylethanolamine. Phosphatidylserine <=> Phosphatidylethanolamine + CO2 (R02055, EC 4.1.1.65). Catalysed by phosphatidylserine decarboxylase: Hipma_0710.
* Phosphatidate <=> CDP-diacylglycerol. CTP + Phosphatidate <=> Diphosphate + CDP-diacylglycerol (R01799, EC 2.7.7.41). Catalysed by phosphatidate cytidylyltransferase: Hipma_1507.
* Phosphatidate <=> 1-Acyl-sn-glycerol 3-phosphate. Phosphatidate + CoA <=> 1-Acyl-sn-glycerol 3-phosphate + Acyl-CoA (R02241, EC 2.3.1.51). Catalysed by 1-acyl-sn-glycerol-3-phosphate acyltransferase: Hipma_1303.
* Phosphatidylethanolamine <=> Phosphatidyl-N-methylethanolamine. S-Adenosyl-L-methionine + Phosphatidylethanolamine <=> S-Adenosyl-L-homocysteine + Phosphatidyl-N-methylethanolamine (R02056, EC 2.1.1.17). Catalysed by phosphatidylethanolamine/phosphatidyl-N-methylethanolamine N-methyltransferase: Hipma_0191.
* Phosphatidyl-N-methylethanolamine <=> Phosphatidyl-N-dimethylethanolamine. S-Adenosyl-L-methionine + Phosphatidyl-N-methylethanolamine <=> S-Adenosyl-L-homocysteine + Phosphatidyl-N-dimethylethanolamine (R03424, EC 2.1.1.71). Catalysed by phosphatidylethanolamine/phosphatidyl-N-methylethanolamine N-methyltransferase: Hipma_0191.
* Phosphatidyl-N-dimethylethanolamine <=> Phosphatidylcholine. S-Adenosyl-L-methionine + Phosphatidyl-N-dimethylethanolamine <=> S-Adenosyl-L-homocysteine + Phosphatidylcholine (R01320, EC 2.1.1.71). Catalysed by phosphatidylethanolamine/phosphatidyl-N-methylethanolamine N-methyltransferase: Hipma_0191.
* ADP <=> ATP. ATP + NDP <=> ADP + Nucleoside triphosphate (R00331, EC 2.7.4.6). Catalysed by nucleoside-diphosphate kinase: Hipma_1218.
* L-Glutamate 5-semialdehyde <=> L-Glutamyl 5-phosphate. L-Glutamate 5-semialdehyde + Orthophosphate + NADP+ <=> L-Glutamyl 5-phosphate + NADPH + H+ (R03313, EC 1.2.1.41). Catalysed by glutamate-5-semialdehyde dehydrogenase: Hipma_0288.
* N-Acetyl-L-glutamate 5-semialdehyde <=> N-Acetyl-L-glutamate 5-phosphate. N-Acetyl-L-glutamate 5-semialdehyde + Orthophosphate + NADP+ <=> N-Acetyl-L-glutamate 5-phosphate + NADPH + H+ (R03443, EC 1.2.1.38). Catalysed by N-acetyl-gamma-glutamyl-phosphate reductase: Hipma_0210.
* S-Adenosylmethioninamine + Putrescine <=> Spermidine. S-Adenosylmethioninamine + Putrescine <=> 5'-Methylthioadenosine + Spermidine (R01920, EC 2.5.1.16). Catalysed by spermidine synthase: Hipma_1529.
* sn-Glycerol 3-phosphate <=> Glycerone phosphate. sn-Glycerol 3-phosphate + NAD+ <=> Glycerone phosphate + NADH + H+ (R00842, EC 1.1.1.94). Catalysed by glycerol-3-phosphate dehydrogenase (NAD(P)+): Hipma_0867.
* sn-Glycerol 3-phosphate <=> Glycerone phosphate. sn-Glycerol 3-phosphate + NADP+ <=> Glycerone phosphate + NADPH + H+ (R00844, EC 1.1.1.94). Catalysed by glycerol-3-phosphate dehydrogenase (NAD(P)+): Hipma_0867.
* sn-Glycerol 3-phosphate <=> 1-Acyl-sn-glycerol 3-phosphate. Acyl phosphate + sn-Glycerol 3-phosphate <=> 1-Acyl-sn-glycerol 3-phosphate + Orthophosphate (R12241, EC 2.3.1.275). Catalysed by acyl phosphate:glycerol-3-phosphate acyltransferase: Hipma_0979.
* D-Ribulose 5-phosphate <=> D-Xylulose 5-phosphate (R01529, EC 5.1.3.1). Catalysed by ribulose-phosphate 3-epimerase: Hipma_0278.
* 2-Polyprenyl-6-methoxy-1,4-benzoquinone <=> 2-Polyprenyl-3-methyl-6-methoxy-1,4-benzoquinone. 2-Polyprenyl-6-methoxy-1,4-benzoquinone + S-Adenosyl-L-methionine <=> 2-Polyprenyl-3-methyl-6-methoxy-1,4-benzoquinone + S-Adenosyl-L-homocysteine (R08774). Catalysed by demethylmenaquinone methyltransferase / 2-methoxy-6-polyprenyl-1,4-benzoquinol methylase: Hipma_0337.
* D-Fructose 6-phosphate <=> D-Fructose 1,6-bisphosphate. ATP + D-Fructose 6-phosphate <=> ADP + D-Fructose 1,6-bisphosphate (R00756, EC 2.7.1.11). Catalysed by 6-phosphofructokinase 1: Hipma_0795.
* D-Fructose 1,6-bisphosphate <=> Glycerone phosphate + D-Glyceraldehyde 3-phosphate (R01068, EC 4.1.2.13). Catalysed by fructose-bisphosphate aldolase, class II: Hipma_1172.
* D-Glyceraldehyde 3-phosphate <=> Glycerone phosphate (R01015, EC 5.3.1.1). Catalysed by triosephosphate isomerase (TIM): Hipma_0159.
* D-Glyceraldehyde 3-phosphate <=> 3-Phospho-D-glyceroyl phosphate. D-Glyceraldehyde 3-phosphate + Orthophosphate + NAD+ <=> 3-Phospho-D-glyceroyl phosphate + NADH + H+ (R01061, EC 1.2.1.12). Catalysed by glyceraldehyde 3-phosphate dehydrogenase (phosphorylating): Hipma_0157.
* D-Glyceraldehyde 3-phosphate + D-Fructose 6-phosphate <=> D-Erythrose 4-phosphate + D-Xylulose 5-phosphate. D-Fructose 6-phosphate + D-Glyceraldehyde 3-phosphate <=> D-Erythrose 4-phosphate + D-Xylulose 5-phosphate (R01067, EC 2.2.1.1). Catalysed by transketolase: Hipma_0011, Hipma_0012.
* D-Glyceraldehyde 3-phosphate + Sedoheptulose 7-phosphate <=> D-Xylulose 5-phosphate + D-Ribose 5-phosphate. Sedoheptulose 7-phosphate + D-Glyceraldehyde 3-phosphate <=> D-Ribose 5-phosphate + D-Xylulose 5-phosphate (R01641, EC 2.2.1.1). Catalysed by transketolase: Hipma_0011, Hipma_0012.
* D-Ribose 5-phosphate <=> 5-Phospho-alpha-D-ribose 1-diphosphate. ATP + D-Ribose 5-phosphate <=> AMP + 5-Phospho-alpha-D-ribose 1-diphosphate (R01049, EC 2.7.6.1). Catalysed by ribose-phosphate pyrophosphokinase: Hipma_1112.
* D-Ribose 5-phosphate <=> D-Ribulose 5-phosphate (R01056, EC 5.3.1.6). Catalysed by ribose 5-phosphate isomerase B: Hipma_1307.
* D-Glyceraldehyde 3-phosphate + Sedoheptulose 7-phosphate <=> D-Erythrose 4-phosphate + D-Fructose 6-phosphate. Sedoheptulose 7-phosphate + D-Glyceraldehyde 3-phosphate <=> D-Erythrose 4-phosphate + D-Fructose 6-phosphate (R08575, EC 2.2.1.2). Catalysed by transaldolase: Hipma_0562.
* D-Fructose 6-phosphate <=> D-Fructose 1,6-bisphosphate. D-Fructose 1,6-bisphosphate + H2O <=> D-Fructose 6-phosphate + Orthophosphate (R00762, EC 3.1.3.11). Catalysed by fructose-1,6-bisphosphatase I: Hipma_0344.
* Indole <=> L-Tryptophan. L-Serine + Indole <=> L-Tryptophan + H2O (R00674, EC 4.2.1.20). Catalysed by tryptophan synthase alpha chain: Hipma_1566; tryptophan synthase beta chain: Hipma_1565; tryptophan synthase beta chain: Hipma_0432.
* S-Adenosyl-L-methionine <=> S-Adenosylmethioninamine. S-Adenosyl-L-methionine + H+ <=> S-Adenosylmethioninamine + CO2 (R00178, EC 4.1.1.50). Catalysed by S-adenosylmethionine decarboxylase: Hipma_0370, Hipma_0391.
* L-Arginine <=> Agmatine. L-Arginine <=> Agmatine + CO2 (R00566, EC 4.1.1.19). Catalysed by arginine decarboxylase: Hipma_0369, Hipma_0390.
* Agmatine <=> Putrescine. Agmatine + H2O <=> Putrescine + Urea (R01157, EC 3.5.3.11). Catalysed by agmatinase: Hipma_0368.
* Propanoyl-CoA <=> (S)-Methylmalonyl-CoA. ATP + Propanoyl-CoA + HCO3- <=> ADP + Orthophosphate + (S)-Methylmalonyl-CoA (R01859, EC 6.4.1.3). Catalysed by propionyl-CoA carboxylase beta subunit: Hipma_0823.
* Isocitrate <=> Oxalosuccinate. Isocitrate + NADP+ <=> Oxalosuccinate + NADPH + H+ (R01899, EC 1.1.1.42). Catalysed by isocitrate dehydrogenase: Hipma_1534.
* Oxalosuccinate <=> 2-Oxoglutarate. Oxalosuccinate <=> 2-Oxoglutarate + CO2 (R00268, EC 1.1.1.42). Catalysed by isocitrate dehydrogenase: Hipma_1534.
* (S)-Malate <=> Fumarate. (S)-Malate <=> Fumarate + H2O (R01082, EC 4.2.1.2). Catalysed by fumarate hydratase subunit alpha: Hipma_0135; fumarate hydratase subunit beta: Hipma_0136.
* D-Glucose 1-phosphate <=> alpha-D-Glucose 6-phosphate (R00959, EC 5.4.2.2). Catalysed by phosphomannomutase / phosphoglucomutase: Hipma_0824.
* alpha-D-Glucose 6-phosphate <=> beta-D-Glucose 6-phosphate (R02739, EC 5.3.1.9). Catalysed by glucose-6-phosphate isomerase: Hipma_1170.
* alpha-D-Glucose 6-phosphate <=> beta-D-Fructose 6-phosphate (R02740, EC 5.3.1.9). Catalysed by glucose-6-phosphate isomerase: Hipma_1170.
* alpha-D-Glucose 6-phosphate <=> D-Fructose 6-phosphate (R13199, EC 5.3.1.9). Catalysed by glucose-6-phosphate isomerase: Hipma_1170.
* D-Glucose 1-phosphate <=> D-Glucose 6-phosphate (R08639, EC 5.4.2.2). Catalysed by phosphomannomutase / phosphoglucomutase: Hipma_0824.
* D-Glucose 6-phosphate <=> D-Fructose 6-phosphate (R00771, EC 5.3.1.9). Catalysed by glucose-6-phosphate isomerase: Hipma_1170.
* 1D-myo-Inositol 3-phosphate <=> myo-Inositol. 1D-myo-Inositol 3-phosphate + H2O <=> myo-Inositol + Orthophosphate (R01187, EC 3.1.3.25). Catalysed by myo-inositol-1(or 4)-monophosphatase: Hipma_1041.
* Starch <=> D-Glucose 1-phosphate. Starch + Orthophosphate <=> Amylose + D-Glucose 1-phosphate (R02111, EC 2.4.1.1). Catalysed by glycogen phosphorylase: Hipma_0952; 4-alpha-glucanotransferase: Hipma_0958.
* Succinate <=> Succinyl-CoA. ATP + Succinate + CoA <=> ADP + Orthophosphate + Succinyl-CoA (R00405, EC 6.2.1.5). Catalysed by succinyl-CoA synthetase alpha subunit: Hipma_1409; succinyl-CoA synthetase beta subunit: Hipma_1410.
* Succinate <=> Fumarate. Quinone + Succinate <=> Hydroquinone + Fumarate (R02164, EC 1.3.5.1). Catalysed by succinate dehydrogenase flavoprotein subunit: Hipma_0139; succinate dehydrogenase iron-sulfur subunit: Hipma_0140; succinate dehydrogenase cytochrome b subunit: Hipma_0137; succinate dehydrogenase membrane anchor subunit: Hipma_0138.
* L-Threonine <=> 2-Oxobutanoate. L-Threonine <=> 2-Oxobutanoate + Ammonia (R00996, EC 4.3.1.19). Catalysed by threonine dehydratase: Hipma_1191.
* Fe-coproporphyrin III <=> Coproporphyrin III. Fe-coproporphyrin III + 2 H+ <=> Coproporphyrin III + Fe2+ (R11329, EC 4.99.1.9). Catalysed by protoporphyrin/coproporphyrin ferrochelatase: Hipma_1230.
* Aminofructose 6-phosphate <=> Iminoerythrose 4-phosphate. Aminofructose 6-phosphate + D-Ribose 5-phosphate <=> Iminoerythrose 4-phosphate + Sedoheptulose 7-phosphate (R06590, EC 2.2.1.1). Catalysed by transketolase: Hipma_0011, Hipma_0012.
* AMP <=> ADP. ATP + AMP <=> 2 ADP (R00127, EC 2.7.4.3). Catalysed by adenylate kinase: Hipma_1356.
* IMP <=> 1-(5'-Phosphoribosyl)-5-formamido-4-imidazolecarboxamide. IMP + H2O <=> 1-(5'-Phosphoribosyl)-5-formamido-4-imidazolecarboxamide (R01127, EC 3.5.4.10). Catalysed by phosphoribosylaminoimidazolecarboxamide formyltransferase / IMP cyclohydrolase: Hipma_1058.
* IMP <=> Xanthosine 5'-phosphate. IMP + NAD+ + H2O <=> Xanthosine 5'-phosphate + NADH + H+ (R01130, EC 1.1.1.205). Catalysed by IMP dehydrogenase: Hipma_0926.
* Xanthosine 5'-phosphate <=> Xanthine. Xanthosine 5'-phosphate + Diphosphate <=> Xanthine + 5-Phospho-alpha-D-ribose 1-diphosphate (R02142, EC 2.4.2.8). Catalysed by hypoxanthine phosphoribosyltransferase: Hipma_1537.
* Xanthosine <=> Xanthine. Xanthosine + Orthophosphate <=> Xanthine + alpha-D-Ribose 1-phosphate (R02297, EC 2.4.2.1). Catalysed by purine-nucleoside phosphorylase: Hipma_1116.
* Sulfate <=> Adenylyl sulfate. ATP + Sulfate <=> Diphosphate + Adenylyl sulfate (R00529, EC 2.7.7.4). Catalysed by sulfate adenylyltransferase subunit 2: Hipma_1717.
* 5-Phosphoribosylamine <=> 5-Phospho-alpha-D-ribose 1-diphosphate. 5-Phosphoribosylamine + Diphosphate + L-Glutamate <=> L-Glutamine + 5-Phospho-alpha-D-ribose 1-diphosphate + H2O (R01072, EC 2.4.2.14). Catalysed by amidophosphoribosyltransferase: Hipma_0270.
* L-Leucine <=> 4-Methyl-2-oxopentanoate. L-Leucine + 2-Oxoglutarate <=> 4-Methyl-2-oxopentanoate + L-Glutamate (R01090, EC 2.6.1.42). Catalysed by branched-chain amino acid aminotransferase: Hipma_1577.
* Apo-[acyl-carrier protein] <=> Acyl-carrier protein. CoA + Apo-[acyl-carrier protein] <=> Adenosine 3',5'-bisphosphate + Acyl-carrier protein (R01625, EC 2.7.8.7). Catalysed by holo-[acyl-carrier protein] synthase: Hipma_0586.
* N-Acetylornithine <=> N-Acetyl-L-glutamate 5-semialdehyde. N-Acetylornithine + 2-Oxoglutarate <=> N-Acetyl-L-glutamate 5-semialdehyde + L-Glutamate (R02283, EC 2.6.1.11). Catalysed by acetylornithine/N-succinyldiaminopimelate aminotransferase: Hipma_0244.
* (S)-3-Hydroxybutanoyl-CoA <=> Crotonoyl-CoA. (S)-3-Hydroxybutanoyl-CoA <=> Crotonoyl-CoA + H2O (R03026, EC 4.2.1.150). Catalysed by short-chain-enoyl-CoA hydratase: Hipma_0806, Hipma_1412.
* 5-Phosphoribosylamine <=> 5'-Phosphoribosylglycinamide. ATP + 5-Phosphoribosylamine + Glycine <=> ADP + Orthophosphate + 5'-Phosphoribosylglycinamide (R04144, EC 6.3.4.13). Catalysed by phosphoribosylamine---glycine ligase: Hipma_0598.
* 5'-Phosphoribosylglycinamide <=> 5'-Phosphoribosyl-N-formylglycinamide. 10-Formyltetrahydrofolate + 5'-Phosphoribosylglycinamide <=> Tetrahydrofolate + 5'-Phosphoribosyl-N-formylglycinamide (R04325, EC 2.1.2.2). Catalysed by phosphoribosylglycinamide formyltransferase 1: Hipma_0515.
* 5'-Phosphoribosyl-N-formylglycinamide <=> 2-(Formamido)-N1-(5'-phosphoribosyl)acetamidine. ATP + 5'-Phosphoribosyl-N-formylglycinamide + L-Glutamine + H2O <=> ADP + Orthophosphate + 2-(Formamido)-N1-(5'-phosphoribosyl)acetamidine + L-Glutamate (R04463, EC 6.3.5.3). Catalysed by phosphoribosylformylglycinamidine synthase subunit PurS: Hipma_0843; phosphoribosylformylglycinamidine synthase subunit PurQ / glutaminase: Hipma_0844; phosphoribosylformylglycinamidine synthase subunit PurL: Hipma_0817.
* 2-(Formamido)-N1-(5'-phosphoribosyl)acetamidine <=> Aminoimidazole ribotide. ATP + 2-(Formamido)-N1-(5'-phosphoribosyl)acetamidine <=> ADP + Orthophosphate + Aminoimidazole ribotide (R04208, EC 6.3.3.1). Catalysed by phosphoribosylformylglycinamidine cyclo-ligase: Hipma_0514.
* 5-Carboxyamino-1-(5-phospho-D-ribosyl)imidazole <=> 1-(5-Phospho-D-ribosyl)-5-amino-4-imidazolecarboxylate (R07405, EC 5.4.99.18). Catalysed by 5-(carboxyamino)imidazole ribonucleotide mutase: Hipma_0759.
* 1-(5-Phospho-D-ribosyl)-5-amino-4-imidazolecarboxylate <=> 1-(5'-Phosphoribosyl)-5-amino-4-(N-succinocarboxamide)-imidazole. ATP + 1-(5-Phospho-D-ribosyl)-5-amino-4-imidazolecarboxylate + L-Aspartate <=> ADP + Orthophosphate + 1-(5'-Phosphoribosyl)-5-amino-4-(N-succinocarboxamide)-imidazole (R04591, EC 6.3.2.6). Catalysed by phosphoribosylaminoimidazole-succinocarboxamide synthase: Hipma_0842.
* 1-(5'-Phosphoribosyl)-5-amino-4-(N-succinocarboxamide)-imidazole <=> 1-(5'-Phosphoribosyl)-5-amino-4-imidazolecarboxamide. 1-(5'-Phosphoribosyl)-5-amino-4-(N-succinocarboxamide)-imidazole <=> Fumarate + 1-(5'-Phosphoribosyl)-5-amino-4-imidazolecarboxamide (R04559, EC 4.3.2.2). Catalysed by adenylosuccinate lyase: Hipma_0348.
* 1-(5'-Phosphoribosyl)-5-amino-4-imidazolecarboxamide <=> 1-(5'-Phosphoribosyl)-5-formamido-4-imidazolecarboxamide. 10-Formyltetrahydrofolate + 1-(5'-Phosphoribosyl)-5-amino-4-imidazolecarboxamide <=> Tetrahydrofolate + 1-(5'-Phosphoribosyl)-5-formamido-4-imidazolecarboxamide (R04560, EC 2.1.2.3). Catalysed by phosphoribosylaminoimidazolecarboxamide formyltransferase / IMP cyclohydrolase: Hipma_1058.
* 2-Octaprenyl-6-methoxy-1,4-benzoquinone <=> 2-Octaprenyl-3-methyl-6-methoxy-1,4-benzoquinone. 2-Octaprenyl-6-methoxy-1,4-benzoquinone + S-Adenosyl-L-methionine <=> 2-Octaprenyl-3-methyl-6-methoxy-1,4-benzoquinone + S-Adenosyl-L-homocysteine (R04990). Catalysed by demethylmenaquinone methyltransferase / 2-methoxy-6-polyprenyl-1,4-benzoquinol methylase: Hipma_0337.
* UDP-glucose <=> D-Glucose 1-phosphate. UTP + D-Glucose 1-phosphate <=> Diphosphate + UDP-glucose (R00289, EC 2.7.7.9). Catalysed by UTP--glucose-1-phosphate uridylyltransferase: Hipma_1119.

Other genes on the map:
* Hipma_1216: Phosphate acyltransferase [K03621; EC 2.3.1.274]

Modules complete in this genome:
* Lysine biosynthesis, DAP aminotransferase pathway, aspartate => lysine (M00527)
* Valine/isoleucine biosynthesis, pyruvate => valine / 2-oxobutanoate => isoleucine (M00019)
* Cysteine biosynthesis, serine => cysteine (M00021)
* Pantothenate biosynthesis, valine/L-aspartate => pantothenate (M00119)
* Leucine biosynthesis, 2-oxoisovalerate => 2-oxoisocaproate (M00432)
* dTDP-L-Rha biosynthesis, Glc-1P => dTDP-L-Rha (M00793)
